Eubacterium_hallii_DSM_3353_kbase_refined (hzauzqy/Exogenous-Nutrients): Methionine and cysteine metabolism
Organism: Anaerobutyricum hallii DSM 3353
16 reactions and 26 genes.

1. Adenosylhomocysteinase
   S-Adenosyl-L-homocysteine + Water <-> Adenosine + L-homocysteine  (cytosol)
   Genes: Eubacterium_hallii_DSM_3353.fna_assembly.RAST.CDS.898

2. O-Acetyl-L-homoserine acetate-lyase
   O-Acetyl-L-homoserine + Reduced thioredoxin + thiosulfate(2-) <-> Acetate + proton + L-homocysteine + Sulfite + Oxidized thioredoxin  (cytosol)
   Genes: Eubacterium_hallii_DSM_3353.fna_assembly.RAST.CDS.83 or Eubacterium_hallii_DSM_3353.fna_assembly.RAST.CDS.415 or Eubacterium_hallii_DSM_3353.fna_assembly.RAST.CDS.1578

3. cysteine synthase (Thiosulfate)
   O-Acetyl-L-serine + Reduced thioredoxin + thiosulfate(2-) <-> Acetate + L-cysteine + proton + Sulfite + Oxidized thioredoxin  (cytosol)
   Genes: Eubacterium_hallii_DSM_3353.fna_assembly.RAST.CDS.89 or Eubacterium_hallii_DSM_3353.fna_assembly.RAST.CDS.416

4. Cysteine Transaminase, EC 2.6.1.1, 2.6.1.3
   2-Oxoglutarate + L-cysteine <-> L-glutamate + 3-mercaptopyruvate  (cytosol)
   Genes: Eubacterium_hallii_DSM_3353.fna_assembly.RAST.CDS.2011 or Eubacterium_hallii_DSM_3353.fna_assembly.RAST.CDS.976 or Eubacterium_hallii_DSM_3353.fna_assembly.RAST.CDS.2314 or Eubacterium_hallii_DSM_3353.fna_assembly.RAST.CDS.2049

5. O-succinylhomoserine lyase (L-cysteine), EC 2.5.1.48
   L-cysteine + O-Succinyl-L-homoserine -> L-cystathionine + proton + Succinate  (cytosol)
   Genes: Eubacterium_hallii_DSM_3353.fna_assembly.RAST.CDS.1578 or Eubacterium_hallii_DSM_3353.fna_assembly.RAST.CDS.415 or Eubacterium_hallii_DSM_3353.fna_assembly.RAST.CDS.83

6. 5-MethyltetrahydrofolateL-homocysteine S-methyltransferase
   5-Methyltetrahydrofolate + L-homocysteine <-> proton + L-methionine + 5,6,7,8-Tetrahydrofolate  (cytosol)
   Genes: Eubacterium_hallii_DSM_3353.fna_assembly.RAST.CDS.1889

7. Methionine Adenosyltransferase, EC 2.5.1.6
   ATP + Water + L-methionine -> S-Adenosyl-L-methionine + hydrogenphosphate + Diphosphate  (cytosol)
   Genes: Eubacterium_hallii_DSM_3353.fna_assembly.RAST.CDS.945 or Eubacterium_hallii_DSM_3353.fna_assembly.RAST.CDS.3023

8. S-adenosylhomocysteine nucleosidase reversible, EC 3.2.2.9
   S-Adenosyl-L-homocysteine + Water <-> Adenine + S-Ribosyl-L-homocysteine  (cytosol)
   Genes: Eubacterium_hallii_DSM_3353.fna_assembly.RAST.CDS.2804

9. S-ribosylhomocysteine cleavage enzyme, EC 4.4.1.21
   S-Ribosyl-L-homocysteine -> 4,5-dihydroxy-2,3-pentanedione + L-homocysteine  (cytosol)
   Genes: Eubacterium_hallii_DSM_3353.fna_assembly.RAST.CDS.525

10. O-acetylhomoserine (thiol)-lyase, EC 2.5.1.49
   O-Acetyl-L-homoserine + Hydrogen sulfide -> Acetate + proton + L-homocysteine  (cytosol)
   Genes: Eubacterium_hallii_DSM_3353.fna_assembly.RAST.CDS.83 or Eubacterium_hallii_DSM_3353.fna_assembly.RAST.CDS.415 or Eubacterium_hallii_DSM_3353.fna_assembly.RAST.CDS.1578

11. homoserine O-succinyltransferase, EC 2.3.1.46
   L-homoserine + Succinyl-CoA -> Coenzyme A + O-Succinyl-L-homoserine  (cytosol)
   Genes: Eubacterium_hallii_DSM_3353.fna_assembly.RAST.CDS.909

12. O-succinylhomoserine lyase (H2S), irreversible, EC 2.5.1.-, 2.5.1.48
   Hydrogen sulfide + O-Succinyl-L-homoserine -> proton + L-homocysteine + Succinate  (cytosol)
   Genes: Eubacterium_hallii_DSM_3353.fna_assembly.RAST.CDS.415 or Eubacterium_hallii_DSM_3353.fna_assembly.RAST.CDS.83 or Eubacterium_hallii_DSM_3353.fna_assembly.RAST.CDS.1578

13. RE3009C
   Phosphoadenosine phosphosulfate + Reduced thioredoxin -> 2 proton + adenosine 3,5-bismonophosphate(4-) + Sulfite + Oxidized thioredoxin  (cytosol)
   Genes: Eubacterium_hallii_DSM_3353.fna_assembly.RAST.CDS.112 or Eubacterium_hallii_DSM_3353.fna_assembly.RAST.CDS.2398 or Eubacterium_hallii_DSM_3353.fna_assembly.RAST.CDS.1591 or Eubacterium_hallii_DSM_3353.fna_assembly.RAST.CDS.2476 or Eubacterium_hallii_DSM_3353.fna_assembly.RAST.CDS.80

14. Serine acetyltransferase (EC 2.3.1.30)
   Acetyl-CoA + L-serine -> O-Acetyl-L-serine + Coenzyme A  (cytosol)
   Genes: Eubacterium_hallii_DSM_3353.fna_assembly.RAST.CDS.2028 or Eubacterium_hallii_DSM_3353.fna_assembly.RAST.CDS.38

15. cysteine synthase, EC 2.5.1.47, 2.5.1.65
   O-Acetyl-L-serine + Hydrogen sulfide -> Acetate + L-cysteine + proton  (cytosol)
   Genes: Eubacterium_hallii_DSM_3353.fna_assembly.RAST.CDS.416 or Eubacterium_hallii_DSM_3353.fna_assembly.RAST.CDS.89

16. L-Serine Ammonia-Lyase Ec:4.3.1.17
   L-serine -> Ammonium + Pyruvate  (cytosol)
   Genes: Eubacterium_hallii_DSM_3353.fna_assembly.RAST.CDS.2913 or (Eubacterium_hallii_DSM_3353.fna_assembly.RAST.CDS.97 and Eubacterium_hallii_DSM_3353.fna_assembly.RAST.CDS.98)

Genes: Eubacterium_hallii_DSM_3353.fna_assembly.RAST.CDS.898, Eubacterium_hallii_DSM_3353.fna_assembly.RAST.CDS.2804, Eubacterium_hallii_DSM_3353.fna_assembly.RAST.CDS.83, Eubacterium_hallii_DSM_3353.fna_assembly.RAST.CDS.415, Eubacterium_hallii_DSM_3353.fna_assembly.RAST.CDS.1578, Eubacterium_hallii_DSM_3353.fna_assembly.RAST.CDS.416, Eubacterium_hallii_DSM_3353.fna_assembly.RAST.CDS.89, Eubacterium_hallii_DSM_3353.fna_assembly.RAST.CDS.2011, Eubacterium_hallii_DSM_3353.fna_assembly.RAST.CDS.976, Eubacterium_hallii_DSM_3353.fna_assembly.RAST.CDS.2314, Eubacterium_hallii_DSM_3353.fna_assembly.RAST.CDS.2049, Eubacterium_hallii_DSM_3353.fna_assembly.RAST.CDS.909, Eubacterium_hallii_DSM_3353.fna_assembly.RAST.CDS.945, Eubacterium_hallii_DSM_3353.fna_assembly.RAST.CDS.3023, Eubacterium_hallii_DSM_3353.fna_assembly.RAST.CDS.1889, Eubacterium_hallii_DSM_3353.fna_assembly.RAST.CDS.112, Eubacterium_hallii_DSM_3353.fna_assembly.RAST.CDS.2398, Eubacterium_hallii_DSM_3353.fna_assembly.RAST.CDS.1591, Eubacterium_hallii_DSM_3353.fna_assembly.RAST.CDS.2476, Eubacterium_hallii_DSM_3353.fna_assembly.RAST.CDS.80, Eubacterium_hallii_DSM_3353.fna_assembly.RAST.CDS.525, Eubacterium_hallii_DSM_3353.fna_assembly.RAST.CDS.2028, Eubacterium_hallii_DSM_3353.fna_assembly.RAST.CDS.38, Eubacterium_hallii_DSM_3353.fna_assembly.RAST.CDS.2913, Eubacterium_hallii_DSM_3353.fna_assembly.RAST.CDS.97, Eubacterium_hallii_DSM_3353.fna_assembly.RAST.CDS.98